# Other glycan degradation - Actinoplanes sp. OR16
KEGG pathway acte00511
Organism: Actinoplanes sp. OR16 (Prokaryotes > Bacteria > Actinomycetota > Actinoplanes)
Projected from a reference pathway through KEGG orthologs, so not all of it need apply to this organism.
Only part of this genome's gene assignments is listed here.
Class: Metabolism > Glycan biosynthesis and metabolism

Genes
  ACTI_00080: beta-galactosidase [K01190; EC 3.2.1.23]
  srfJ (ACTI_29040): glucosylceramidase [K01201; EC 3.2.1.45]
  ACTI_02680: beta-N-acetylhexosaminidase [K12373; EC 3.2.1.52]
  ACTI_18520: beta-N-acetylhexosaminidase [K12373; EC 3.2.1.52]
  ACTI_30870: beta-N-acetylhexosaminidase [K12373; EC 3.2.1.52]
  ACTI_73410: alpha-L-fucosidase 2 [K15923; EC 3.2.1.51]
